iMLTC806cdf (csbl/Jenior_CdifficileGENRE_2021): Fatty acid degradation
Organism: an organism or community that the file does not name
7 reactions.

1. butanoyl-CoA dehydrogenase (FAD), EC 1.3.8.1
   FAD + butanoyl-CoA <-> FADH2 + crotonoyl-CoA  (cytosol)

2. enoyl-CoA hydratase, EC 4.2.1.17, 4.2.1.55
   (S)-3-hydroxybutanoyl-CoA <-> H2O + crotonyl-CoA  (cytosol)

3. 3-hydroxyacyl-CoA dehydrogenase, EC 1.1.1.35
   NAD+ + (S)-3-hydroxybutanoyl-CoA <-> NADH + H+ + acetoacetyl-CoA  (cytosol)

4. acetyl-CoA C-acetyltransferase, EC 2.3.1.9
   CoA + acetoacetyl-CoA <-> 2 acetyl-CoA  (cytosol)

5. Beta-Oxidation of Palmitoyl-CoA, EC 4.2.1.17, 1.1.1.35, 2.3.1.16
   7 CoA + 7 H2O + 7 NAD+ + long-chain acyl-CoA + 7 FADH2 -> 8 acetyl-CoA + 7 NADH + 7 H+ + 7 FAD  (cytosol)

6. (S)-3-Hydroxybutanoyl-CoA 3-epimerase, EC 5.1.2.3
   (S)-3-hydroxybutanoyl-CoA <-> (R)-3-Hydroxybutanoyl-CoA  (cytosol)

7. acyl-CoA hydrolase, EC 3.1.2.20
   H2O + (R)-3-Hydroxybutanoyl-CoA -> CoA + H+ + (R)-3-hydroxybutanoate  (cytosol)